Cysteine and methionine metabolism - Bifidobacterium bifidum BGN4
KEGG pathway bbf00270
Organism: Bifidobacterium bifidum BGN4 (Prokaryotes > Bacteria > Actinomycetota > Bifidobacterium)
Derived from the reference map by orthology, which does not show that the pathway is active here.
Class: Metabolism > Amino acid metabolism

Cysteine and methionine are sulfur-containing amino acids. Cysteine is synthesized from serine through different pathways in different organism groups. In bacteria and plants, cysteine is converted from serine (via acetylserine) by transfer of hydrogen sulfide. In animals, methionine-derived homocysteine is used as sulfur source and its condensation product with serine (cystathionine) is converted to cysteine. Cysteine is metabolized to pyruvate in multiple routes. Methionine is an essential amino acid, which animals cannot synthesize. In bacteria and plants, methionine is synthesized from aspartate. S-Adenosylmethionine (SAM), synthesized from methionine and ATP, is a methyl group donor in many important transfer reactions including DNA methylation for regulation of gene expression. SAM may also be used to regenerate methionine in the methionine salvage pathway.

## Methionine biosynthesis, aspartate => homoserine => methionine (module M00017, complete in this genome)
1) L-Aspartate => 4-Phospho-L-aspartate. ATP + L-Aspartate <=> ADP + 4-Phospho-L-aspartate (R00480, EC 2.7.2.4). Catalysed by aspartate kinase: ask (BBB_1750).
2) 4-Phospho-L-aspartate => L-Aspartate 4-semialdehyde. L-Aspartate 4-semialdehyde + Orthophosphate + NADP+ <=> 4-Phospho-L-aspartate + NADPH + H+ (R02291, EC 1.2.1.11). Catalysed by aspartate-semialdehyde dehydrogenase: asd (BBB_1747).
3) L-Aspartate 4-semialdehyde <=> L-Homoserine. L-Homoserine + NAD+ <=> L-Aspartate 4-semialdehyde + NADH + H+ (R01773, EC 1.1.1.3). Catalysed by homoserine dehydrogenase: hom (BBB_0223). Alternatively: L-Homoserine + NADP+ <=> L-Aspartate 4-semialdehyde + NADPH + H+ (R01775, EC 1.1.1.3). Catalysed by homoserine dehydrogenase: hom.
4) L-Homoserine <=> O-Succinyl-L-homoserine. Succinyl-CoA + L-Homoserine <=> CoA + O-Succinyl-L-homoserine (R01777, EC 2.3.1.46). Catalysed by homoserine O-succinyltransferase/O-acetyltransferase: metA (BBB_1631).
5) O-Succinyl-L-homoserine => L-Cystathionine. O-Succinyl-L-homoserine + L-Cysteine <=> L-Cystathionine + Succinate (R03260, EC 2.5.1.48). Catalysed by cystathionine gamma-synthase: mdeA (BBB_1603), metB (BBB_1323).
6) From the product of step 3: L-Homoserine => O-Phospho-L-homoserine. ATP + L-Homoserine <=> ADP + O-Phospho-L-homoserine (R01771, EC 2.7.1.39). Catalysed by homoserine kinase: thrB (BBB_0224).
7) O-Phospho-L-homoserine => L-Cystathionine. Reaction R13363. No gene is listed for this step.
8) L-Cystathionine => L-Homocysteine. L-Cystathionine + H2O <=> L-Homocysteine + Ammonia + Pyruvate (R01286, EC 4.4.1.13). Catalysed by cysteine-S-conjugate beta-lyase: metC (BBB_1350); cysteine-S-conjugate beta-lyase: patB (BBB_1162).
9) L-Homocysteine => L-Methionine. 5-Methyltetrahydropteroyltri-L-glutamate + L-Homocysteine <=> Tetrahydropteroyltri-L-glutamate + L-Methionine (R04405, EC 2.1.1.14). Catalysed by 5-methyltetrahydropteroyltriglutamate--homocysteine methyltransferase: metE (BBB_0869).

## Methionine degradation (module M00035, partly present)
1) L-Methionine => S-Adenosyl-L-methionine. Orthophosphate + Diphosphate + S-Adenosyl-L-methionine <=> ATP + L-Methionine + H2O (R00177, EC 2.5.1.6). Catalysed by S-adenosylmethionine synthetase: metK (BBB_0608).
2) S-Adenosyl-L-methionine => S-Adenosyl-L-homocysteine. S-Adenosyl-L-methionine + DNA cytosine <=> S-Adenosyl-L-homocysteine + 5-Methylcytosine in DNA (R04858, EC 2.1.1.37). Catalysed by DNA (cytosine-5)-methyltransferase 1: hgiDIM (BBB_0114).
3) S-Adenosyl-L-homocysteine => L-Homocysteine. Reaction R00192. No gene is listed for this step.
4) L-Serine + L-Homocysteine => L-Cystathionine. L-Serine + L-Homocysteine <=> L-Cystathionine + H2O (R01290, EC 4.2.1.22). Catalysed by cystathionine beta-synthase: cysB (BBB_1324).

## Cysteine biosynthesis, methionine => cysteine (module M00609, partly present)
1) L-Methionine => S-Adenosyl-L-methionine. Reaction R00177 (metK), as in step 1 of module M00035.
2) S-Adenosyl-L-methionine => S-Adenosyl-L-homocysteine. Reaction R10404. No gene is listed for this step.
3) S-Adenosyl-L-homocysteine => S-Ribosyl-L-homocysteine. S-Adenosyl-L-homocysteine + H2O <=> S-Ribosyl-L-homocysteine + Adenine (R00194, EC 3.2.2.9). Catalysed by adenosylhomocysteine nucleosidase: mtnN (BBB_1585).
4) S-Ribosyl-L-homocysteine => L-Homocysteine. S-Ribosyl-L-homocysteine <=> (S)-4,5-Dihydroxypentane-2,3-dione + L-Homocysteine (R01291, EC 4.4.1.21). Catalysed by S-ribosylhomocysteine lyase: luxS (BBB_1321).
5) L-Homocysteine => L-Cystathionine. Reaction R10305. No gene is listed for this step.
6) L-Cystathionine <=> L-Cysteine. Reaction R01001. No gene is listed for this step.

## Further reactions
- 5'-Methylthioadenosine => 5-Methylthio-D-ribose. 5'-Methylthioadenosine + H2O <=> Adenine + 5-Methylthio-D-ribose (R01401, EC 3.2.2.9). Catalysed by adenosylhomocysteine nucleosidase: mtnN.
- 5'-Methylthioadenosine => S-Methyl-5-thio-D-ribose 1-phosphate. 5'-Methylthioadenosine + Orthophosphate <=> Adenine + S-Methyl-5-thio-D-ribose 1-phosphate (R01402, EC 2.4.2.28). Catalysed by purine-nucleoside/S-methyl-5'-thioadenosine phosphorylase / adenosine deaminase: BBB_1595.
- Methanethiol => L-Methionine. O-Acetyl-L-homoserine + Methanethiol <=> L-Methionine + Acetate (R00651, EC 2.5.1.49). Catalysed by O-acetylhomoserine (thiol)-lyase: BBB_1149, cysD (BBB_1348), BBB_1396.
- L-Homoserine => O-Acetyl-L-homoserine. Acetyl-CoA + L-Homoserine <=> CoA + O-Acetyl-L-homoserine (R01776, EC 2.3.1.31). Catalysed by homoserine O-succinyltransferase/O-acetyltransferase: metA.
- O-Acetyl-L-homoserine => L-Homocysteine. O-Acetyl-L-homoserine + Hydrogen sulfide <=> L-Homocysteine + Acetate (R01287, EC 2.5.1.49). Catalysed by O-acetylhomoserine (thiol)-lyase: BBB_1149, cysD, BBB_1396.
- O-Acetyl-L-homoserine => L-Homocysteine. O-Acetyl-L-homoserine + Thiosulfate + Thioredoxin + H+ <=> L-Homocysteine + Sulfite + Thioredoxin disulfide + Acetate (R02026). Catalysed by cystathionine gamma-synthase: mdeA, metB; O-acetylhomoserine (thiol)-lyase: BBB_1149, cysD, BBB_1396.
- O-Acetyl-L-homoserine => L-Cystathionine. O-Acetyl-L-homoserine + L-Cysteine <=> L-Cystathionine + Acetate (R03217, EC 2.5.1.48). Catalysed by cystathionine gamma-synthase: mdeA, metB.
- O-Succinyl-L-homoserine => 2-Oxobutanoate. O-Succinyl-L-homoserine + H2O <=> 2-Oxobutanoate + Succinate + Ammonia (R00999, EC 2.5.1.48). Catalysed by cystathionine gamma-synthase: mdeA, metB.
- 2-Oxobutanoate <=> (S)-2-Aminobutanoate. (S)-2-Aminobutanoate + 2-Oxoglutarate <=> 2-Oxobutanoate + L-Glutamate (R10991, EC 2.6.1.42). Catalysed by branched-chain amino acid aminotransferase: ilvE (BBB_0836).
- (S)-2-Aminobutanoate => gamma-L-Glutamyl-L-2-aminobutyrate. ATP + L-Glutamate + (S)-2-Aminobutanoate <=> ADP + Orthophosphate + gamma-L-Glutamyl-L-2-aminobutyrate (R10993, EC 6.3.2.2). Catalysed by glutamate---cysteine ligase: gsh (BBB_0435).
- O-Succinyl-L-homoserine => L-Homocysteine. O-Succinyl-L-homoserine + Hydrogen sulfide <=> L-Homocysteine + Succinate (R01288, EC 2.5.1.48). Catalysed by cystathionine gamma-synthase: mdeA, metB.
- L-Cysteine <=> Pyruvate. L-Cysteine + H2O <=> Hydrogen sulfide + Pyruvate + Ammonia (R00782, EC 4.4.1.13). Catalysed by cysteine-S-conjugate beta-lyase: metC; cysteine-S-conjugate beta-lyase: patB.
- 3-Sulfino-L-alanine => 3-Sulfinylpyruvate. 3-Sulfino-L-alanine + 2-Oxoglutarate <=> 3-Sulfinylpyruvate + L-Glutamate (R02619, EC 2.6.1.1). Catalysed by aspartate aminotransferase: aspC (BBB_0239); aspartate aminotransferase: patA (BBB_0274).
- Mercaptopyruvate => 3-Mercaptolactate. 3-Mercaptolactate + NAD+ <=> Mercaptopyruvate + NADH + H+ (R03104, EC 1.1.1.27). Catalysed by L-lactate dehydrogenase: BBB_0519, BBB_0960.
- L-Cysteine <=> Mercaptopyruvate. L-Cysteine + 2-Oxoglutarate <=> Mercaptopyruvate + Glutamate (R00896, EC 2.6.1.1). Catalysed by aspartate aminotransferase: aspC; aspartate aminotransferase: patA.
- L-Cysteate <=> 3-Sulfopyruvate. L-Cysteate + 2-Oxoglutarate <=> 3-Sulfopyruvate + L-Glutamate (R02433, EC 2.6.1.1). Catalysed by aspartate aminotransferase: aspC; aspartate aminotransferase: patA.
- L-Cystine => Thiocysteine. L-Cystine + H2O <=> Pyruvate + Ammonia + Thiocysteine (R02408, EC 4.4.1.13). Catalysed by cysteine-S-conjugate beta-lyase: metC; cysteine-S-conjugate beta-lyase: patB.
- L-Serine => Dehydroalanine. L-Serine <=> Dehydroalanine + H2O (R00590, EC 4.3.1.17). Catalysed by L-serine dehydratase: sdaA (BBB_0710).
- O-Phospho-L-serine <=> 3-Phosphonooxypyruvate. O-Phospho-L-serine + 2-Oxoglutarate <=> 3-Phosphonooxypyruvate + L-Glutamate (R04173, EC 2.6.1.52). Catalysed by phosphoserine aminotransferase: BBB_1466.
- 3-Phosphonooxypyruvate <=> 3-Phospho-D-glycerate. 3-Phospho-D-glycerate + NAD+ <=> 3-Phosphonooxypyruvate + NADH + H+ (R01513, EC 1.1.1.95). Catalysed by D-3-phosphoglycerate dehydrogenase / 2-oxoglutarate reductase: serA (BBB_0524).

## Compounds on the reference map, across all species
S-Adenosyl-L-methionine; S-Adenosyl-L-homocysteine; Pyruvate; L-Alanine; L-Aspartate; Glutathione; Sulfate; L-Serine; L-Methionine; Sulfite; L-Cysteine; 2-Oxobutanoate; L-Homocysteine; 5'-Methylthioadenosine; 3-Phospho-D-glycerate; L-Homoserine; Hydrogen sulfide; Methanethiol; L-Aspartate 4-semialdehyde; L-Cystine; L-Cysteate; 3-Sulfino-L-alanine; D-Cysteine; Mercaptopyruvate; O-Acetyl-L-serine; O-Phospho-L-serine; O-Acetyl-L-homoserine; O-Succinyl-L-homoserine; S-Adenosylmethioninamine; 4-Methylthio-2-oxobutanoic acid; 1-Aminocyclopropane-1-carboxylate; L-Homocystine; Thiocysteine; Dehydroalanine; L-Cystathionine; (S)-2-Aminobutanoate; L-Methionine S-oxide; 4-Phospho-L-aspartate; 5-Methylthio-D-ribose; N-Formylmethionine; 3-Phosphonooxypyruvate; S-Inosyl-L-homocysteine; S-Ribosyl-L-homocysteine; S-Methyl-5-thio-D-ribose 1-phosphate; S-Methyl-5-thio-D-ribulose 1-phosphate; Nicotianamine; Aminoacyl-L-methionine; S-Glutathionyl-L-cysteine; 3-Sulfinylpyruvate; 3-Sulfopyruvate; 3-Mercaptolactate; S-Sulfo-L-cysteine; Ethylene; 3-(Methylthio)propanoate; Sulfur dioxide; 1-Deoxy-D-xylulose 5-phosphate; HSO3-; (S)-3-Sulfolactate; (2R)-3-Sulfolactate; 1,2-Dihydroxy-5-(methylthio)pent-1-en-3-one; 2,3-Diketo-5-methylthiopentyl-1-phosphate; 2-Hydroxy-3-keto-5-methylthiopentenyl-1-phosphate; N-Acyl-L-homoserine lactone; 5'-S-Methyl-5'-thioinosine; gamma-L-Glutamyl-L-2-aminobutyrate; Ophthalmate; S-Methyl-1-thio-D-xylulose 5-phosphate

## Modules complete in this genome
- Methionine biosynthesis, aspartate => homoserine => methionine (M00017)

## Related pathways
- Glycolysis / Gluconeogenesis; Alanine, aspartate and glutamate metabolism; Glycine, serine and threonine metabolism; Valine, leucine and isoleucine biosynthesis; Taurine and hypotaurine metabolism; Glutathione metabolism; Pyruvate metabolism; Propanoate metabolism; Pantothenate and CoA biosynthesis; Terpenoid backbone biosynthesis; Sulfur metabolism
